One subsystem of L_lactis_310 (DriesClose/Validation-PaRMMoSaHN), a genome-scale metabolic model of an organism or community that the file does not name: 10 reactions and 7 genes.

reaction | equation | compartment | EC | gene rule | PMID
D-Glycerate:NAD+ 2-oxidoreductase | NAD + Glycerate ⇌ H+ + NADH + Hydroxypyruvate | cytosol | 1.1.1.29 | MAHDIM_03335 | -
L-Serine:glyoxylate aminotransferase | Glyoxalate + L-Serine ⇌ Glycine + Hydroxypyruvate | cytosol | 2.6.1.45 | MAHDIM_02840 | -
5,10-Methylenetetrahydrofolate:glycine hydroxymethyltransferase | H2O + Glycine + 5-10-Methylenetetrahydrofolate ⇌ L-Serine + Tetrahydrofolate | cytosol | 2.1.2.1 | MAHDIM_03505 | -
5,10-methylenetetrahydromethanopterin:glycine hydroxymethyltransferase | L-Serine + H4MPT → H2O + Glycine + 5,10-Methylenetetrahydromethanopterin | cytosol | 2.1.2.1 | MAHDIM_03505 | -
D-Glycerate:NADP+ 2-oxidoreductase | NADP + Glycerate ⇌ H+ + NADPH + Hydroxypyruvate | cytosol | 1.1.1.81 | MAHDIM_03335 | -
2,3-bisphospho-D-glycerate 2-phosphohydrolase | H2O + DPG → Phosphate + 2 H+ + 3-Phosphoglycerate | cytosol | 5.4.2.11, 3.1.3.13 | MAHDIM_02330 | -
2-Phospho-D-glycerate 2,3-phosphomutase | 2-Phospho-D-glycerate ⇌ 3-Phosphoglycerate | cytosol | 5.4.2.11, 3.1.3.13 | MAHDIM_02330 | -
3-Phospho-D-erythronate hydro-lyase | 3-Phospho-D-erythronate ⇌ H2O + Phosphoenol-4-deoxy-3-tetrulosonate | cytosol | 4.2.1.11 | MAHDIM_02005 or MAHDIM_03710 | -
ATP:(R)-glycerate 2-phosphotransferase | ATP + Glycerate → H+ + ADP + 2-Phospho-D-glycerate | cytosol | 2.7.1.31 | MAHDIM_05030 | -
2-phospho-D-glycerate hydro-lyase (phosphoenolpyruvate-forming) | 2-Phospho-D-glycerate ⇌ H2O + Phosphoenolpyruvate | cytosol | 4.2.1.11 | MAHDIM_02005 or MAHDIM_03710 | -

Subsystem: formaldehyde assimilation I (serine pathway)